One subsystem of AGORA 1.03 Campylobacter upsaliensis JV21, a genome-scale metabolic model of Campylobacter upsaliensis JV21: 3 reactions and 3 genes.

1. Acetate Coenzyme A Ligase (ADP-Forming), EC 6.2.1.13
   ATP + CoA + propionate → ADP + phosphate + Propanoyl-CoA  (cytosol)
   Genes: 888826.3.peg.884

2. Phosphate acetyltransferase, EC 2.3.1.222, 2.3.1.8
   phosphate + Propanoyl-CoA → CoA + Propanoyl phosphate  (cytosol)
   Genes: 888826.3.peg.457

3. Propionate kinase, EC 2.7.2.15
   ADP + Propanoyl phosphate ⇌ ATP + propionate  (cytosol)
   Genes: 888826.3.peg.458

Genes: 888826.3.peg.884, 888826.3.peg.458, 888826.3.peg.457

Subsystem: Propanoate metabolism